One subsystem of AGORA2 Bacillus atrophaeus C89, a genome-scale metabolic model of Bacillus atrophaeus C89, version 2.01: 35 reactions and 67 genes.

1. 6-phospho-beta-glucosidase, EC 3.2.1.86
   H2O + Salicin 6-phosphate => 2-(Hydroxymethyl)phenol + D-Glucose 6-phosphate  (cytosol)
   Genes: UY9_RS01605 or UY9_RS06695 or licH or UY9_RS14845 or UY9_RS07090 or WP_003325267.1 or WP_003326257.1

2. alpha-D-Glucose 6-phosphate ketol-isomerase, EC 5.3.1.9
   D-Glucose 6-phosphate <=> beta-D-glucose 6-phosphate  (cytosol)
   Genes: AAHT65_RS01490 or UY9_RS10675

3. beta-D-Glucose 6-phosphate ketol-isomerase, EC 5.3.1.9
   beta-D-glucose 6-phosphate <=> D-Fructose 6-phosphate  (cytosol)
   Genes: AAHT65_RS01490 or UY9_RS10675

4. Phosphofructokinase, EC 2.7.1.11
   ATP + D-Fructose 6-phosphate => ADP + D-Fructose 1,6-bisphosphate + H+  (cytosol)
   Genes: 334727.3.193_22.peg

5. Fructose-Bisphosphate Aldolase, EC 4.1.2.13
   D-Fructose 1,6-bisphosphate <=> Dihydroxyacetone phosphate + Glyceraldehyde 3-phosphate  (cytosol)
   Genes: 334727.3.1646_5.peg

6. Triose-Phosphate Isomerase, EC 5.3.1.1
   Dihydroxyacetone phosphate <=> Glyceraldehyde 3-phosphate  (cytosol)
   Genes: 334727.3.1970_45.peg

7. Glyceraldehyde-3-Phosphate Dehydrogenase, EC 1.2.1.12, 1.2.1.59
   Glyceraldehyde 3-phosphate + NAD+ + phosphate <=> 3-Phospho-D-glyceroyl phosphate + H+ + NADH  (cytosol)
   Genes: 334727.3.1967_11.peg

8. Acylphosphatase, EC 3.6.1.7
   3-Phospho-D-glyceroyl phosphate + H2O => 3-Phospho-D-glycerate + H+ + phosphate  (cytosol)
   Genes: UY9_RS17675

9. Phosphoglycerate Kinase, EC 2.7.2.3
   3-Phospho-D-glycerate + ATP <=> 3-Phospho-D-glyceroyl phosphate + ADP  (cytosol)
   Genes: 334727.3.1969_30.peg

10. D-Glyceraldehyde-3-phosphate:NADP+ oxidoreductase(phosphorylating), EC 1.2.1.13, 1.2.1.59
   Glyceraldehyde 3-phosphate + NADP+ + phosphate <=> 3-Phospho-D-glyceroyl phosphate + H+ + NADPH  (cytosol)
   Genes: 334727.3.1351_12.peg or 334727.3.210_15.peg or 334727.3.2298_12.peg

11. Phosphoglycerate Mutase, EC 5.4.2.1, 5.4.2.11, 5.4.2.12
   D-Glycerate 2-phosphate <=> 3-Phospho-D-glycerate  (cytosol)
   Genes: 334727.3.1971_34.peg

12. Fructose-Bisphosphatase, EC 3.1.3.11
   D-Fructose 1,6-bisphosphate + H2O => D-Fructose 6-phosphate + phosphate  (cytosol)
   Genes: 334727.3.1314_9.peg or 334727.3.1649_10.peg

13. Glucose-6-Phosphate Isomerase, EC 5.3.1.9
   D-Glucose 6-phosphate <=> D-Fructose 6-phosphate  (cytosol)
   Genes: 334727.3.2263_27.peg

14. Phosphoglucomutase, EC 5.4.2.2, 5.4.2.5, 5.4.2.8
   D-Glucose 1-phosphate <=> D-Glucose 6-phosphate  (cytosol)
   Genes: WP_003327830.1 or UY9_RS13495

15. Salicin 6 phosphate glucohydrolase, EC 3.2.1.86
   H2O + Salicin 6-phosphate => 2-(Hydroxymethyl)phenol + beta-D-glucose 6-phosphate  (cytosol)
   Genes: (WP_003326257.1 or UY9_RS14845 or WP_003325267.1 or UY9_RS07090 or UY9_RS06695 or UY9_RS01605 or licH) or (UY9_RS06695 or UY9_RS01605 or licH or UY9_RS14845 or WP_003325267.1 or UY9_RS07090 or WP_003326257.1)

16. Arbutin 6-phosphate glucohydrolase, EC 3.2.1.86
   Arbutin 6-phosphate + H2O => D-Glucose 6-phosphate + Hydroquinone  (cytosol)
   Genes: WP_003326257.1 or UY9_RS07090 or WP_003325267.1 or UY9_RS14845 or licH or UY9_RS06695 or UY9_RS01605

17. Arbutin 6-phosphate glucohydrolase, EC 3.2.1.86
   Arbutin 6-phosphate + H2O => beta-D-glucose 6-phosphate + Hydroquinone  (cytosol)
   Genes: (WP_003326257.1 or UY9_RS14845 or UY9_RS07090 or WP_003325267.1 or UY9_RS06695 or UY9_RS01605 or licH) or (UY9_RS06695 or UY9_RS01605 or licH or UY9_RS14845 or WP_003325267.1 or UY9_RS07090 or WP_003326257.1)

18. alcohol dehydrogenase (ethanol), EC 1.1.1.1, 1.1.1.71
   Ethanol + NAD+ <=> Acetaldehyde + H+ + NADH  (cytosol)
   Genes: (WP_003327219.1 or UY9_RS05655 or WP_003327856.1 or WP_003327930.1 or WP_003326009.1) or (WP_003327219.1 or UY9_RS05655 or WP_003327856.1 or WP_003327930.1 or WP_003326009.1)

19. Aldehyde Dehydrogenase (Acetaldehyde, NAD), EC 1.2.1.3, 1.2.1.5
   Acetaldehyde + H2O + NAD+ => Acetate + 2 H+ + NADH  (cytosol)
   Genes: UY9_RS07440 or WP_003328354.1 or UY9_RS04805 or WP_003326192.1 or WP_003327962.1 or UY9_RS16550 or WP_003326441.1 or UY9_RS06420

20. Acetyl Coenzyme A Synthetase, EC 6.2.1.1
   Acetate + ATP + CoA => Acetyl-CoA + AMP + Diphosphate  (cytosol)
   Genes: UY9_RS00625

21. pyruvate dehydrogenase (dihydrolipoamide) reversible, EC 2.3.1.12
   S-Acetyldihydrolipoamide + CoA <=> Acetyl-CoA + dihydrolipoamide  (cytosol)
   Genes: UY9_RS20370 or UY9_RS17880

22. pyruvate dehydrogenase (dihydrolipoamide dehydrogenase), EC 1.8.1.4
   dihydrolipoamide + NAD+ => H+ + lipoamide + NADH  (cytosol)
   Genes: UY9_RS02890 or UY9_RS20365 or UY9_RS17885

23. aldehyde dehydrogenase D glyceraldehyde NAD
   D-Glyceraldehyde + H2O + NAD+ => D-glycerate + 2 H+ + NADH  (cytosol)
   Genes: UY9_RS06420 or WP_003326441.1 or UY9_RS16550 or WP_003327962.1 or UY9_RS04805 or WP_003326192.1 or WP_003328354.1 or UY9_RS07440

24. 6-phospho-beta-glucosidase, EC 3.2.1.86
   6-Phospho-beta-D-glucosyl-(1,4)-D-glucose + H2O => D-Glucose 6-phosphate + D-glucose  (cytosol)
   Genes: (UY9_RS14845 or UY9_RS07090 or WP_003325267.1 or UY9_RS01605 or UY9_RS06695 or licH or WP_003326257.1) or (UY9_RS14845 or UY9_RS07090 or WP_003325267.1 or UY9_RS06695 or UY9_RS01605 or licH or WP_003326257.1)

25. Hexokinase (D-Glucose:ATP), EC 2.7.1.1, 2.7.1.2
   ATP + D-glucose => ADP + D-Glucose 6-phosphate + H+  (cytosol)
   Genes: WP_003325412.1 or UY9_RS02485

26. Enolase, EC 4.2.1.11
   D-Glycerate 2-phosphate <=> H2O + Phosphoenolpyruvate  (cytosol)
   Genes: 334727.3.1972_3.peg

27. Pyruvate Kinase, EC 2.7.1.40
   ADP + H+ + Phosphoenolpyruvate => ATP + Pyruvate  (cytosol)
   Genes: 334727.3.194_36.peg

28. L-Lactate Dehydrogenase, EC 1.1.1.27
   L-lactate + NAD+ <=> H+ + NADH + Pyruvate  (cytosol)
   Genes: (UY9_RS14630 or WP_003328025.1) or (WP_003328025.1 or UY9_RS14630)

29. fructose-1-phosphate kinase, EC 2.7.1.56
   ATP + D-Fructose 1-phosphate => ADP + D-Fructose 1,6-bisphosphate + H+  (cytosol)
   Genes: (unknown gene and (WP_003327237.1 or UY9_RS10930)) or (WP_003326406.1 or UY9_RS07305)

30. fructose-1-phosphatase
   D-Fructose 1-phosphate + H2O => D-Fructose + phosphate  (cytosol)
   Genes: WP_003327640.1

31. glucose-1-phosphate adenylyltransferase, EC 2.7.7.27
   ATP + D-Glucose 1-phosphate + H+ => ADP alpha-D-glucoside(2-) + Diphosphate  (cytosol)
   Genes: UY9_RS00025 and (WP_003324902.1 or UY9_RS00020 or WP_003324903.1)

32. ATPD-glucose 6-phosphotransferase, EC 2.7.1.1
   ATP + beta D-glucose => ADP + beta-D-glucose 6-phosphate + H+  (cytosol)
   Genes: UY9_RS02485 or WP_003325412.1

33. 3-Phospho-D-erythronate hydro-lyase
   3-Phospho-D-erythronate <=> H2O + Phosphoenol-4-deoxy-3-tetrulosonate  (cytosol)
   Genes: WP_003324919.1 or UY9_RS00100

34. Phosphofructokinase, EC 2.7.1.11
   ATP + D-Tagatose 6-phosphate => ADP + H+ + D-Tagatose 1,6-biphosphate  (cytosol)
   Genes: ((UY9_RS10930 or WP_003327237.1) and unknown gene) or UY9_RS00875 or (UY9_RS14930 or UY9_RS03505 or WP_003328098.1 or UY9_RS14935) or ispE or (WP_003326406.1 or UY9_RS07305)

35. 3-(ADP)-2-phosphoglycerate phosphohydrolase
   3-(ADP)-2-phosphoglycerate + H2O <=> 3-(ADP)-glycerate + H+ + phosphate  (cytosol)
   Genes: WP_004429524.1

Genes: UY9_RS01605, UY9_RS06695, licH, UY9_RS14845, UY9_RS07090, WP_003325267.1, WP_003326257.1, UY9_RS00625, UY9_RS17675, WP_003327219.1, UY9_RS05655, WP_003327856.1, WP_003327930.1, WP_003326009.1, UY9_RS07440, WP_003328354.1, UY9_RS04805, WP_003326192.1, WP_003327962.1, UY9_RS16550, WP_003326441.1, UY9_RS06420, 334727.3.1972_3.peg, 334727.3.1646_5.peg, 334727.3.1314_9.peg, 334727.3.1649_10.peg, WP_003327237.1, UY9_RS10930, WP_003326406.1, UY9_RS07305, WP_003327640.1, AAHT65_RS01490, UY9_RS10675, 334727.3.1967_11.peg, 334727.3.1351_12.peg, 334727.3.210_15.peg, 334727.3.2298_12.peg, UY9_RS00025, WP_003324902.1, UY9_RS00020, WP_003324903.1, WP_003325412.1, UY9_RS02485, UY9_RS14630, WP_003328025.1, UY9_RS20370, UY9_RS17880, UY9_RS02890, UY9_RS20365, UY9_RS17885, WP_003324919.1, UY9_RS00100, 334727.3.193_22.peg, UY9_RS00875, UY9_RS14930, UY9_RS03505, WP_003328098.1, UY9_RS14935, ispE, 334727.3.2263_27.peg, 334727.3.1969_30.peg, 334727.3.1971_34.peg, WP_003327830.1, UY9_RS13495, WP_004429524.1, 334727.3.194_36.peg, 334727.3.1970_45.peg

Subsystem: Glycolysis/gluconeogenesis